One subsystem of SI3_iJN1411final_flux_w_rhamnolipid_biosynthesis (liaochen1988/Source_code_for_Pseudomonas_Metabolomics_Paper), a genome-scale metabolic model of Pseudomonas putida KT2440: 4 reactions and 5 genes.
The model file names no subsystems; reactions are grouped by the subsystem or pathway that their identifiers have in BiGG, VMH, KEGG or MetaCyc, so a group may be only a fragment of its pathway.

1. UDP N acetylglucosamine acyltransferase hydroxydecanoyl, EC 2.3.1.129
   R 3 Hydroxydecanoyl acyl carrier protein + UDP N acetyl D glucosamine <-> acyl carrier protein + UDP 3 O 3 hydroxydecanoyl N acetylglucosamine  (cytosol)
   Genes: PP_1915 and PP_1603

2. UDP 3 O acetylglucosamine deacetylase hydroxydecanoil
   H2O + UDP 3 O 3 hydroxydecanoyl N acetylglucosamine -> Acetate + UDP 3 O 3 hydroxydecanoyl D glucosamine  (cytosol)
   Genes: PP_1343

3. UDP 3 O 3 hydroxymyristoyl glucosamine acyltransferase
   R 3 Hydroxydodecanoyl acyl carrier protein + UDP 3 O 3 hydroxydecanoyl D glucosamine -> acyl carrier protein + H + UDP 2 3 3 hydroxydode decanoyl glucosamine  (cytosol)
   Genes: PP_1601

4. Lipid A disaccaride synthase, EC 2.4.1.182
   2 3 3 hydroxydode decanoyl beta D glucosaminyl 1 phosphate + UDP 2 3 3 hydroxydode decanoyl glucosamine -> H + Lipid A Disaccharide dode and decanoyl + UDP  (cytosol)
   Genes: PP_1604

Subsystem: Lipopolysaccharide/O-antigen Biosynthesis